Pantothenate and CoA biosynthesis in Tannerella forsythia 92A2
Subsystem of 203275.8 (emmamglass/PATHGENN), a genome-scale metabolic model of Tannerella forsythia 92A2. It holds 11 reactions and 9 genes.
The model file names no subsystems; reactions are grouped by the subsystem or pathway that their identifiers have in BiGG, VMH, KEGG or MetaCyc, so a group may be only a fragment of its pathway.
The model names genes by KEGG entries, such as tfo:BFO_2910. These are probably homologs, not this organism's own genes.

1. CoA:apo-[acyl-carrier-protein] pantetheinephosphotransferase (rxn06023_c), EC 2.7.8.-, 2.7.8.7
   apo-ACP + CoA <=> Adenosine 3-5-bisphosphate + ACP  (cytosol)
   Genes: tfo:BFO_2910

2. 3-CH3-2-OXOBUTANOATE-OH-CH3-XFER-RXN (rxn30578_c), EC 2.1.2.11
   H2O + 3-Methyl-2-oxobutanoate + 5-10-Methylenetetrahydrofolate <=> 2-Dehydropantoate + Tetrahydrofolate  (cytosol)
   Genes: tfo:BFO_0221

3. (R)-Pantoate:NADP+ 2-oxidoreductase (rxn37906_c), EC 1.1.1.169
   NADP + Pantoate <=> NADPH + H+ + 2-Dehydropantoate  (cytosol)
   Genes: toh:BCB71_10305 or sdz:Asd1617_00381

4. ATP:pantothenate 4'-phosphotransferase (rxn02128_c), EC 2.7.1.33, 2.7.1.34
   Pantetheine + ATP <=> Phosphopantetheine + ADP + H+  (cytosol)
   Genes: tfo:BFO_2259

5. Pantetheine-Phosphate Adenylyltransferase (rxn32643_c), EC 2.7.7.3
   ATP + Phosphopantetheine => PPi + Dephospho-CoA  (cytosol)
   Genes: tfo:BFO_1081

6. Dephospho-Coa Kinase (rxn33067_c), EC 2.7.1.24
   Dephospho-CoA + ATP => ADP + CoA + H+  (cytosol)
   Genes: pdt:Prede_1602 or tfo:BFO_0179

7. ATP:pantothenate 4'-phosphotransferase (rxn03047_c), EC 2.7.1.33
   N-Pantothenoylcysteine + ATP <=> ADP + H+ + (R)-4'-Phosphopantothenoyl-L-cysteine  (cytosol)
   Genes: tfo:BFO_2259

8. N-[(R)-4'-Phosphopantothenoyl]-L-cysteine carboxy-lyase (rxn02341_c), EC 4.1.1.36
   (R)-4'-Phosphopantothenoyl-L-cysteine + H+ => Phosphopantetheine + CO2  (cytosol)
   Genes: tfo:BFO_2534

9. ATP:pantothenate 4-phosphotransferase (R03018_c)
   H2O [cytosol] + ATP [cytosol] + PAN [extracellular] => ADP [cytosol] + Phosphate [cytosol] + H+ [cytosol] + PAN [cytosol]

10. ATP:pantothenate 4'-phosphotransferase (rxn12510_c), EC 2.7.1.33
   ATP + PAN <=> ADP + H+ + 4-phosphopantothenate  (cytosol)
   Genes: tfo:BFO_2259

11. (R)-4'-Phosphopantothenate:L-Cysteine Ligase (rxn09177_c), EC 6.3.2.5
   4-phosphopantothenate + CTP + L-Cysteine => PPi + CMP + 2 H+ + (R)-4'-Phosphopantothenoyl-L-cysteine  (cytosol)
   Genes: tfo:BFO_2534